Galactose metabolism in an organism or community that the file does not name
Subsystem of mbry_add_from_modelseeddrf_1 (xinlia/BuildGEM), a genome-scale metabolic model of an organism or community that the file does not name. It holds 9 reactions and 8 genes.
The model file names no subsystems; reactions are grouped by the subsystem or pathway that their identifiers have in BiGG, VMH, KEGG or MetaCyc, so a group may be only a fragment of its pathway.

1. ATP:D-tagatose-6-phosphate 1-phosphotransferase, EC 2.7.1.11, 2.7.1.144, 2.7.1.56
   ATP + D-Tagatose 6-phosphate <-> ADP + H+ + D-Tagatose 1,6-biphosphate  (cytosol)
   Genes: B1812_RS09300

2. CTP:D-Tagatose 6-phosphate 1-phosphotransferase, EC 2.7.1.11
   CTP + D-Tagatose 6-phosphate <-> H+ + CDP + D-Tagatose 1,6-biphosphate  (cytosol)

3. UTP:D-Tagatose 6-phosphate 1-phosphotransferase, EC 2.7.1.11
   UTP + D-Tagatose 6-phosphate <-> UDP + H+ + D-Tagatose 1,6-biphosphate  (cytosol)

4. ITP:D-Tagatose 6-phosphate 1-phosphotransferase, EC 2.7.1.11
   ITP + D-Tagatose 6-phosphate <-> H+ + IDP + D-Tagatose 1,6-biphosphate  (cytosol)

5. UDPglucose 4-epimerase, EC 5.1.3.2
   UDP-glucose <-> UDP-galactose  (cytosol)
   Genes: B1812_RS09540 and B1812_RS17795 and B1812_RS17270 and B1812_RS21295 and B1812_RS08360

6. UDPglucose:alpha-D-galactose-1-phosphate uridylyltransferase, EC 2.7.7.12
   UDP-glucose + D-Galactose 1-phosphate <-> UDP-galactose + Glucose-1-phosphate  (cytosol)
   Genes: B1812_RS16015

7. Galactan galactohydrolase, EC 3.2.1.145, 3.2.1.23, 3.2.1.M17
   H2O -> Galactose  (cytosol)

8. ATP:D-galactose 1-phosphotransferase, EC 2.7.1.6
   ATP + Galactose -> ADP + H+ + D-Galactose 1-phosphate  (cytosol)
   Genes: B1812_RS16010

9. UTP:alpha-D-galactose-1-phosphate uridylyltransferase, EC 2.7.7.10
   UTP + D-Galactose 1-phosphate -> PPi + UDP-galactose  (cytosol)
   Genes: B1812_RS16015